AGORA2 Escherichia coli DEC10D: Valine, leucine, and isoleucine metabolism
Organism: Escherichia coli DEC10D
33 reactions and 35 genes.

1. acyl-CoA dehydrogenase (Isobutiryl-CoA), EC 1.3.8.1
   2 isobutyryl-CoA(4-) + O2 -> 2 2-Methylprop-2-enoyl-CoA + 2 H2O  (cytosol)
   Genes: BE96_RS01245
   MetaNetX MNXR428

2. (2S)-alpha-Leucine 2,3-aminomutase
   L-leucine <-> (3R)-beta-Leucine  (cytosol)
   Genes: BE96_RS15330

3. dihydroxy-acid dehydratase (2,3-dihydroxy-3-methylbutanoate), EC 4.2.1.9
   (R)-2,3-Dihydroxy-3-methylbutanoate -> 3-methyl-2-oxobutanoate + H2O  (cytosol)
   Genes: 868183.3.119.peg
   MetaNetX MNXR68691

4. 3-methyl-2-oxobutanoate synthase, EC 2.3.3.13, 4.1.3.12
   3-Carboxy-3-hydroxy-4-methylpentanoate + CoA + H+ <-> 3-methyl-2-oxobutanoate + Acetyl-CoA + H2O  (cytosol)
   Genes: 868183.3.5590.peg
   MetaNetX MNXR3135

5. Valine Transaminase, EC 2.6.1.42, 2.6.1.6
   2-Oxoglutarate + L-valine <-> 3-methyl-2-oxobutanoate + L-glutamate  (cytosol)
   Genes: 868183.3.118_18.peg
   KEGG R01214; MetaNetX MNXR96230

6. Valine-pyruvate aminotransferase, reversible, EC 2.6.1.66
   Pyruvate + L-valine <-> 3-methyl-2-oxobutanoate + L-alanine  (cytosol)
   Genes: 868183.3.4419.peg
   MetaNetX MNXR5342

7. Isoleucine Transaminase, EC 2.6.1.42
   2-Oxoglutarate + L-isoleucine <-> 3-methyl-2-oxopentanoate + L-glutamate  (cytosol)
   Genes: 868183.3.118_18.peg
   Rhea 24804; KEGG R02199; MetaNetX MNXR96228

8. 2-oxoisovalerate dehydrogenase (acylating; 3-methyl-2-oxopentanoate), EC 1.2.1.25
   3-methyl-2-oxopentanoate + CoA + NAD+ -> 2-methylbutanoyl-CoA(4-) + CO2 + NADH  (cytosol)
   MetaNetX MNXR79602

9. (S)-2-methylbutanoyl-CoA:oxygen 2,3-oxidoreductase, EC 1.3.8.1
   2 2-methylbutanoyl-CoA(4-) + O2 -> 2 2-methylcrotonoyl-CoA(4-) + 2 H2O  (cytosol)
   Genes: BE96_RS01245
   MetaNetX MNXR79601

10. Leucine Transaminase, EC 2.6.1.42, 2.6.1.6, 2.6.1.67
   2-Oxoglutarate + L-leucine <-> 4-methyl-2-oxopentanoate + L-glutamate  (cytosol)
   Genes: 868183.3.118_18.peg
   Rhea 18324; KEGG R01090; MetaNetX MNXR96229

11. 2-oxoisovalerate dehydrogenase (acylating; 4-methyl-2-oxopentaoate), EC 1.2.1.25
   4-methyl-2-oxopentanoate + CoA + NAD+ <-> CO2 + Isovaleryl-CoA + NADH  (cytosol)
   MetaNetX MNXR3955

12. 3 hydroxyisobutyrate dehydrogenase, EC 1.1.1.31
   3-hydroxy-2-methylpropanoate + NAD+ -> 2-methyl-3-oxopropanoate + H+ + NADH  (cytosol)
   Genes: BE96_RS01015 or BE96_RS15695
   MetaNetX MNXR2960

13. (2R,3S)-3-methylmalate:NAD+ oxidoreductase
   D-erythro-3-Methylmalate + NAD+ -> 2-Oxobutanoate + CO2 + NADH  (cytosol)
   Genes: 868183.3.5589.peg

14. (S)-2-Aceto-2-hydroxybutanoate pyruvate-lyase (carboxylating), EC 2.2.1.6
   2-Oxobutanoate + Hydroxy ethyl Thiamin diphosphate <-> (S)-2-Aceto-2-hydroxybutanoate + Thiamine diphosphate  (cytosol)
   Genes: 868183.3.116_6.peg or 868183.3.117_7.peg or 868183.3.4654_6.peg or 868183.3.4655_7.peg or 868183.3.5594_6.peg or 868183.3.5595_7.peg
   MetaNetX MNXR79679

15. (S)-2-Aceto-2-hydroxybutanoate isomerase, EC 1.1.1.86, 5.4.99.3
   (S)-2-Aceto-2-hydroxybutanoate <-> (R)-3-Hydroxy-3-methyl-2-oxopentanoate  (cytosol)
   Genes: (WP_000024951.1 or BE96_RS00635) or (WP_000024951.1 or BE96_RS00635)
   MetaNetX MNXR76597

16. (R)-2,3-Dihydroxy-3-methylpentanoate:NADP+ oxidoreductase, EC 1.1.1.86
   (R)-2,3-Dihydroxy-3-methylpentanoate + NADP+ <-> (R)-3-Hydroxy-3-methyl-2-oxopentanoate + H+ + NADPH  (cytosol)
   Genes: (WP_000024951.1 or BE96_RS00635) or (BE96_RS00635 or WP_000024951.1)
   MetaNetX MNXR83171

17. ketol-acid reductoisomerase (2-Acetolactate), EC 1.1.1.86
   (S)-2-Aceto-2-hydroxybutanoate + H+ + NADPH <-> (R)-2,3-Dihydroxy-3-methylpentanoate + NADP+  (cytosol)
   Genes: 868183.3.122.peg

18. Dihydroxy-acid dehydratase (2,3-dihydroxy-3-methylpentanoate), EC 4.2.1.9
   (R)-2,3-Dihydroxy-3-methylpentanoate -> 3-methyl-2-oxopentanoate + H2O  (cytosol)
   Genes: 868183.3.119.peg
   MetaNetX MNXR79704

19. pyruvatethiamin diphosphate acetaldehydetransferase, EC 2.2.1.6
   H+ + Pyruvate + Thiamine diphosphate -> CO2 + Hydroxy ethyl Thiamin diphosphate  (cytosol)
   Genes: ((BE96_RS23230 or BE96_RS00605 or BE96_RS27875) and (BE96_RS27880 or BE96_RS00610 or WP_001252744.1 or BE96_RS23235)) or (BE96_RS00075 or WP_000003820.1) or WP_000168497.1
   MetaNetX MNXR73600

20. 2-Acetolactate pyruvate-lyase (carboxylating), EC 2.2.1.6
   (S)-2-Acetolactate + Thiamine diphosphate <-> Hydroxy ethyl Thiamin diphosphate + Pyruvate  (cytosol)
   Genes: 868183.3.116_6.peg or 868183.3.117_7.peg or 868183.3.4654_6.peg or 868183.3.4655_7.peg or 868183.3.5594_6.peg or 868183.3.5595_7.peg
   MetaNetX MNXR70454

21. acetolactate synthase, EC 2.2.1.6
   H+ + 2 Pyruvate -> (S)-2-Acetolactate + CO2  (cytosol)
   Genes: WP_000168497.1
   MetaNetX MNXR68259

22. (S)-2-Acetolactate isomerase, EC 5.4.99.3, 1.1.1.86
   (S)-2-Acetolactate <-> 2-Oxo-3-hydroxyisovalerate  (cytosol)
   Genes: 868183.3.122.peg
   MetaNetX MNXR74397

23. ketol-acid reductoisomerase (2,3-dihydroxy-3-methylbutanoate), EC 1.1.1.86
   (R)-2,3-Dihydroxy-3-methylbutanoate + NADP+ <-> 2-Oxo-3-hydroxyisovalerate + H+ + NADPH  (cytosol)
   Genes: 868183.3.122.peg
   MetaNetX MNXR74267

24. ketol-acid reductoisomerase (2,3-dihydroxy-3-methylbutanoate), EC 1.1.1.86
   (R)-2,3-Dihydroxy-3-methylbutanoate + NADP+ <-> (S)-2-Acetolactate + H+ + NADPH  (cytosol)
   Genes: 868183.3.122.peg
   MetaNetX MNXR69294

25. Lipoamide synthase, EC 1.2.4.1
   S-Acetyldihydrolipoamide + Thiamine diphosphate -> Hydroxy ethyl Thiamin diphosphate + lipoamide  (cytosol)
   Genes: BE96_RS00075 or WP_000003820.1
   MetaNetX MNXR79609

26. 3-isopropylmalate dehydrogenase (EC 1.1.1.85)
   3-Carboxy-2-hydroxy-4-methylpentanoate + NAD+ <-> 3-Carboxy-4-methyl-2-oxopentanoate + H+ + NADH  (cytosol)
   Genes: 868183.3.5589.peg
   MetaNetX MNXR3132

27. 2-Oxo-4-methyl-3-carboxypentanoate decarboxylation, EC 1.1.1.85
   3-Carboxy-4-methyl-2-oxopentanoate + H+ -> 4-methyl-2-oxopentanoate + CO2  (cytosol)
   MetaNetX MNXR3962

28. 3-isopropylmalate dehydratase, EC 4.2.1.33
   3-Carboxy-2-hydroxy-4-methylpentanoate <-> 2-Isopropylmaleate + H2O  (cytosol)
   Genes: 868183.3.5587_16.peg or 868183.3.5588_15.peg
   MetaNetX MNXR3134

29. 2-isopropylmalate hydratase, EC 4.2.1.33
   2-Isopropylmaleate + H2O <-> 3-Carboxy-3-hydroxy-4-methylpentanoate  (cytosol)
   Genes: 868183.3.5587_16.peg or 868183.3.5588_15.peg
   MetaNetX MNXR3133

30. 2-Methylacetyl-CoA thiolase, EC 2.3.1.16
   2-methylacetoacetyl-CoA(4-) + CoA -> Acetyl-CoA + Propanoyl-CoA  (cytosol)
   Genes: BE96_RS01010 or BE96_RS15700
   MetaNetX MNXR342

31. Methylmalonyl Coenzyme A Decarboxylase, EC 4.1.1.9
   H+ + (S)-methylmalonyl-CoA(5-) -> CO2 + Propanoyl-CoA  (cytosol)
   Genes: WP_000122080.1 or BE96_RS19155
   MetaNetX MNXR74464

32. (2R,3S)-2-methylmalyl-CoA hydro-lyase (2-methylfumaryl-CoA-forming)
   L-erythro-3-Methylmalyl-CoA <-> H2O + H+ + Mesaconyl-CoA  (cytosol)
   Genes: BE96_RS01015 or BE96_RS15695

33. L-Valine carboxy-lyase
   H+ + L-valine <-> CO2 + Isobutylamine  (cytosol)
   Genes: WP_001020970.1